One subsystem of ModelinRefCondition_q8h2 (SystemsBioinformatics/cbmpy), a genome-scale metabolic model of an organism or community that the file does not name: 3 reactions.
The model file names no subsystems; reactions are grouped by the subsystem or pathway that their identifiers have in BiGG, VMH, KEGG or MetaCyc, so a group may be only a fragment of its pathway.

- H+ + NADPH + GDP-4-dehydro-6-deoxy-D-mannose => NADP+ + GDP-L-fucose in the cytosol. GDP-L-fucose synthase (EC 1.1.1.271), no gene assigned.
- D-Fructose 1-phosphate <=> D-Glyceraldehyde + Dihydroxyacetone phosphate in the cytosol. D-Fructose 1-phosphate D-glyceraldehyde-3-phosphate-lyase (EC 4.1.2.13), no gene assigned.
- H+ + GTP + D-Mannose 1-phosphate => Diphosphate + GDP-D-mannose in the cytosol. mannose-1-phosphate guanylyltransferase (EC 2.7.7.13), no gene assigned.

Subsystem: Fructose and mannose metabolism